Cardiolipin Biosynthesis CL(i-13:0/i-18:0/21:0/a-25:0) (SMP0462678)

Organism: Homo sapiens
Category: Metabolite Pathway / Metabolic

Description
Cardiolipin (CL) is an important component of the inner mitochondrial membrane where it constitutes about 20% of the total lipid composition. It is essential for the optimal function of numerous enzymes that are involved in mitochondrial energy metabolism (Wikipedia). Cardiolipin biosynthesis occurs mainly in the mitochondria, but there also exists an alternative synthesis route for CDP-diacylglycerol that takes place in the endoplasmic reticulum. This second route may supplement this pathway. All membrane-localized enzymes are coloured dark green in the image. First, dihydroxyacetone phosphate (or glycerone phosphate) from glycolysis is used by the cytosolic enzyme glycerol-3-phosphate dehydrogenase [NAD(+)] to synthesize sn-glycerol 3-phosphate. Second, the mitochondrial outer membrane enzyme glycerol-3-phosphate acyltransferase esterifies an acyl-group to the sn-1 position of sn-glycerol 3-phosphate to form 1-acyl-sn-glycerol 3-phosphate (lysophosphatidic acid or LPA). Third, the enzyme 1-acyl-sn-glycerol-3-phosphate acyltransferase converts LPA into phosphatidic acid (PA or 1,2-diacyl-sn-glycerol 3-phosphate) by esterifying an acyl-group to the sn-2 position of the glycerol backbone. PA is then transferred to the inner mitochondrial membrane to continue cardiolipin synthesis. Fourth, magnesium-dependent phosphatidate cytidylyltransferase catalyzes the conversion of PA into CDP-diacylglycerol. Fifth, CDP-diacylglycerol--glycerol-3-phosphate 3-phosphatidyltransferase synthesizes phosphatidylglycerophosphate (PGP). Sixth, phosphatidylglycerophosphatase and protein-tyrosine phosphatase dephosphorylates PGP to form phosphatidylglycerol (PG). Last, cardiolipin synthase catalyzes the synthesis of cardiolipin by transferring a phosphatidyl group from a second CDP-diacylglycerol to PG. It requires a divalent metal cation cofactor.

References
PMID 16678169, PMID 21173190, PMID 22409430, PMID 16460752, PMID 24549054, PMID 7772607, PMID 14702039, PMID 17974005